One subsystem of Coprococcus_catus_GD7_fna_assembly_RAST_fbamodel_SEED_model (hzauzqy/Exogenous-Nutrients), a genome-scale metabolic model of Pseudocoprococcus catus: 17 reactions and 14 genes.
The model file names no subsystems; reactions are grouped by the subsystem or pathway that their identifiers have in BiGG, VMH, KEGG or MetaCyc, so a group may be only a fragment of its pathway.

- Indoleglycerol phosphate <-> Glyceraldehyde3-phosphate + indol in the cytosol_0. 1S 2R 1 C indol 3 ylglycerol 3 phosphate D glyceraldehyde 3 phosphate lyase (EC 4.1.2.8, 4.2.1.20), encoded by COBRAProtein262 and COBRAProtein261.
- L-Serine + indol -> H2O + L-Tryptophan in the cytosol_0. L serine hydro lyase adding indole L tryptophan forming (EC 4.2.1.122, 4.2.1.20), encoded by COBRAProtein261 and COBRAProtein262.
- ATP + Shikimate -> H+ + ADP + 3-phosphoshikimate in the cytosol_0. ATP:shikimate 3-phosphotransferase (EC 2.7.1.71), encoded by COBRAProtein283 or COBRAProtein282.
- Phosphoenolpyruvate + 3-phosphoshikimate <-> Phosphate + 5-O--1-Carboxyvinyl-3-phosphoshikimate in the cytosol_0. Phosphoenolpyruvate 3 phosphoshikimate 5 O 1 carboxyvinyl transferase (EC 2.5.1.19), encoded by COBRAProtein284.
- 5-O--1-Carboxyvinyl-3-phosphoshikimate -> Phosphate + Chorismate in the cytosol_0. 5 O 1 Carboxyvinyl 3 phosphoshikimate phosphate lyase chorismate forming (EC 4.2.3.5), encoded by COBRAProtein455.
- Chorismate -> Prephenate in the cytosol_0. Chorismate pyruvatemutase (EC 5.4.99.5), encoded by COBRAProtein402 or COBRAProtein283 or COBRAProtein402.
- NAD + Prephenate -> CO2 + NADH + p-hydroxyphenylpyruvate in the cytosol_0. Prephenate:NAD+ oxidoreductase(decarboxylating) (EC 1.3.1.12), encoded by COBRAProtein284 or COBRAProtein285.
- NADP + Prephenate -> CO2 + NADPH + p-hydroxyphenylpyruvate in the cytosol_0. Prephenate:NADP+ oxidoreductase(decarboxylating) (EC 1.3.1.13), encoded by COBRAProtein285.
- H+ + Prephenate -> H2O + CO2 + Phenylpyruvate in the cytosol_0. prephenate hydro lyase decarboxylating phenylpyruvate forming (EC 4.2.1.51, 4.2.1.91), encoded by COBRAProtein402 or COBRAProtein283 or COBRAProtein402.
- NADP + Shikimate <-> H+ + NADPH + 3-Dehydroshikimate in the cytosol_0. Shikimate NADP plus 3 oxidoreductase (EC 1.1.1.25, 1.1.1.282), encoded by COBRAProtein412.
- NAD + Shikimate <-> H+ + NADH + 3-Dehydroshikimate in the cytosol_0. shikimate:NAD+ 3-oxidoreductase (EC 1.1.1.-, 1.1.1.282), encoded by COBRAProtein412.
- N-5-phosphoribosyl-anthranilate <-> 1-(2-carboxyphenylamino)-1-deoxyribulose 5-phosphate in the cytosol_0. N-(5-Phospho-beta-D-ribosyl)anthranilate ketol-isomerase (EC 5.3.1.24), encoded by COBRAProtein604.
- NAD + Quinate <-> H+ + NADH + 5-Dehydroquinate in the cytosol_0. L quinate NAD plus 3 oxidoreductase (EC 1.1.1.24, 1.1.1.282), encoded by COBRAProtein412.
- 5-Dehydroquinate -> H2O + 3-Dehydroshikimate in the cytosol_0. 3-Dehydroquinate hydro-lyase (EC 4.2.1.10), encoded by COBRAProtein667.
- NADP + Quinate <-> H+ + NADPH + 5-Dehydroquinate in the cytosol_0. L-quinate:NADP+ 3-oxidoreductase (EC 1.1.1.282), encoded by COBRAProtein412.
- H2O + Phosphoenolpyruvate + D-Erythrose4-phosphate -> Phosphate + DAHP in the cytosol_0. Phosphoenolpyruvate D erythrose 4 phosphate C 1 carboxyvinyltransferase phosphate hydrolysing 2 carboxy 2 oxoethyl forming (EC 2.5.1.54, 4.1.2.15), encoded by COBRAProtein675 or COBRAProtein676.
- DAHP -> Phosphate + 5-Dehydroquinate in the cytosol_0. 2 Dehydro 3 deoxy D arabino heptonate 7 phosphate phosphate lyase cyclyzing (EC 4.2.3.4), encoded by COBRAProtein303.

Subsystem: Phenylalanine, tyrosine and tryptophan biosynthesis